Limonene and pinene degradation in an organism or community that the file does not name
Subsystem of Thioalkalivibrio_SEED_model (Leosair/MetNet), a genome-scale metabolic model of an organism or community that the file does not name. It holds 3 reactions and 2 genes.
The model file names no subsystems; reactions are grouped by the subsystem or pathway that their identifiers have in BiGG, VMH, KEGG or MetaCyc, so a group may be only a fragment of its pathway.

- H2O + NAD + trans-2-Methyl-5-isopropylhexa-2,5-dienal <-> NADH + 2 H+ + trans-2-Methyl-5-isopropylhexa-2,5-dienoic acid in the cytosol_0. trans-2-Methyl-5-isopropylhexa-2,5-dienal dehydrogenase (EC 1.2.1.-), encoded by fig.6666666.1085916.peg.3068.
- H2O + NAD + cis-2-Methyl-5-isopropylhexa-2,5-dienal <-> NADH + 2 H+ + cis-2-Methyl-5-isopropylhexa-2,5-dienoic acid in the cytosol_0. cis-2-Methyl-5-isopropylhexa-2,5-dienal dehydrogenase (EC 1.2.1.-), encoded by fig.6666666.1085916.peg.3068.
- H2O + 3-Isopropylbut-3-enoyl-CoA <-> CoA + 2 H+ + 3-Isopropylbut-3-enoic acid in the cytosol_0. 3-Isopropylbut-3-enoyl-CoA thioesterase (EC 3.1.2.-), encoded by fig.6666666.1085916.peg.529.